Primary bile acid biosynthesis in Secundilactobacillus collinoides DSM 20515 = JCM 1123
Subsystem of Lactobacillus collinoides DSM 20515 = JCM 1123 (Tjmoutinho/Lactobacillus), a genome-scale metabolic model of Secundilactobacillus collinoides DSM 20515 = JCM 1123. It holds 8 reactions and 11 genes.
The model file names no subsystems; reactions are grouped by the subsystem or pathway that their identifiers have in BiGG, VMH, KEGG or MetaCyc, so a group may be only a fragment of its pathway.

1. chenodeoxycholoyltaurine amidohydrolase (rxn02796_c), EC 3.5.1.24, 3.5.1.74
   H2O + Taurochenodeoxycholate <=> Taurine + Chenodiol  (cytosol)
   Genes: 1423733_._3_._peg_._4443

2. Taurocholate amidohydrolase (rxn02015_c), EC 3.5.1.24
   H2O + Taurocholate <=> Taurine + Cholate  (cytosol)
   Genes: 1423733_._3_._peg_._4443

3. Glycocholate amidohydrolase (rxn04068_c), EC 3.5.1.24
   H2O + Glycocholate <=> Glycine + Cholate  (cytosol)
   Genes: 1423733_._3_._peg_._4443

4. Glycochenodeoxycholate amidohydrolase (rxn02795_c), EC 3.5.1.24
   H2O + Glycochenodeoxycholate <=> Glycine + Chenodiol  (cytosol)
   Genes: 1423733_._3_._peg_._4443

5. 3alpha,7alpha,12alpha-trihydroxy-5beta-cholanoyl-CoA:propanoyl-CoA C-acyltransferase (rxn02639_c), EC 2.3.1.176
   Propionyl-CoA + Choloyl-CoA <=> CoA + 3alpha,7alpha,12alpha-Trihydroxy-5beta-24-oxocholestanoyl-CoA  (cytosol)
   Genes: 1423733_._3_._peg_._2261 or 1423733_._3_._peg_._2772 or 1423733_._3_._peg_._3432 or 1423733_._3_._peg_._428

6. 3alpha,7alpha,12alpha,24-tetrahydroxy-5beta-cholestanoyl-CoA:NAD+ oxidoreductase (rxn03289_c), EC 1.1.1.35
   NAD + 3alpha,7alpha,12alpha,24-Tetrahydroxy-5beta-cholestanoyl-CoA <=> NADH + H+ + 3alpha,7alpha,12alpha-Trihydroxy-5beta-24-oxocholestanoyl-CoA  (cytosol)
   Genes: 1423733_._3_._peg_._1633 or 1423733_._3_._peg_._1634 or 1423733_._3_._peg_._2422 or 1423733_._3_._peg_._3684 or 1423733_._3_._peg_._4290 or 1423733_._3_._peg_._4291

7. 3alpha,7alpha,24-trihydroxy-5beta-cholestanoyl-CoA:NAD+ oxidoreductase (rxn03287_c), EC 1.1.1.35
   NAD + 3alpha,7alpha,24-Trihydroxy-5beta-cholestanoyl-CoA <=> NADH + H+ + 3alpha,7alpha-Dihydroxy-5beta-24-oxocholestanoyl-CoA  (cytosol)
   Genes: 1423733_._3_._peg_._1633 or 1423733_._3_._peg_._1634 or 1423733_._3_._peg_._2422 or 1423733_._3_._peg_._3684 or 1423733_._3_._peg_._4290 or 1423733_._3_._peg_._4291

8. Propanoyl-CoA:acetyl-CoA C-acyltransferase (rxn14138_c), EC 2.3.1.176
   Propionyl-CoA + Chenodeoxycholoyl-CoA <=> CoA + 3alpha,7alpha-Dihydroxy-5beta-24-oxocholestanoyl-CoA  (cytosol)
   Genes: 1423733_._3_._peg_._2261 or 1423733_._3_._peg_._2772 or 1423733_._3_._peg_._3432 or 1423733_._3_._peg_._428